Phenylalanine metabolism in Clostridium botulinum B1 str Okra
Subsystem of AGORA2 Clostridium botulinum B1 str Okra, a genome-scale metabolic model of Clostridium botulinum B1 str Okra, version 2.01. It holds 17 reactions and 28 genes.

reaction | equation | compartment | EC | gene rule | PMID
DDPA: 3-deoxy-D-arabino-heptulosonate 7-phosphate synthetase | D-Erythrose 4-phosphate + Water + Phosphoenolpyruvate → 2-Dehydro-3-deoxy-D-arabino-heptonate 7-phosphate + hydrogenphosphate | cytosol | 4.1.2.15 | CLD_RS07685 and unknown genes | -
DHQS: 3-dehydroquinate synthase | 2-Dehydro-3-deoxy-D-arabino-heptonate 7-phosphate → 3-Dehydroquinate + hydrogenphosphate | cytosol | 4.2.3.4 | CLD_RS07675 or CLD_RS07045 or WP_003400179.1 or CLD_RS10590 or WP_003405830.1 | -
DHQTi: 3-dehydroquinate dehydratase, irreversible | 3-Dehydroquinate → 3-Dehydroshikimate + Water | cytosol | 4.2.1.10 | CLD_RS09380 or WP_015957601.1 | -
SHK3Dr: shikimate dehydrogenase | 3-Dehydroshikimate + proton + Nicotinamide adenine dinucleotide phosphate - reduced ⇌ Nicotinamide adenine dinucleotide phosphate + Shikimate | cytosol | 1.1.1.25 | CLD_RS12510 or WP_003399437.1 | -
SHKK: shikimate kinase | ATP + Shikimate → ADP + proton + Shikimate 5-phosphate | cytosol | 2.7.1.71 | 498213.7.1954_1.peg | -
PSCVT: 3-phosphoshikimate 1-carboxyvinyltransferase | Phosphoenolpyruvate + Shikimate 5-phosphate ⇌ 5-O-(1-Carboxyvinyl)-3-phosphoshikimate + hydrogenphosphate | cytosol | 2.5.1.19 | 498213.7.1625.peg | -
CHORS: chorismate synthase | 5-O-(1-Carboxyvinyl)-3-phosphoshikimate → chorismate + hydrogenphosphate | cytosol | 4.2.3.5 | 498213.7.3128_9.peg | -
CHORM: chorismate mutase | chorismate → Prephenate | cytosol | 5.4.99.5 | 498213.7.1864_11.peg | -
LARGNAT: L-arogenate:2-oxoglutarate aminotransferase | L-Arogenate + Oxaloacetate ⇌ L-aspartate + Prephenate | cytosol | 2.6.1.57 | 498213.7.1029_21.peg or 498213.7.1163_16_21.peg or 498213.7.1163_16_21.peg or 498213.7.1228_21.peg or 498213.7.1720_20.peg or 498213.7.2078_21.peg or 498213.7.2080_21.peg or 498213.7.2098_21.peg or 498213.7.2280_21.peg or 498213.7.2429_21.peg or 498213.7.3193_21.peg or 498213.7.646_21.peg | -
HKNDDH: 2-hydroxy-6-ketonona-2,4-dienedioic acid hydrolase | Water + 2-Hydroxy-6-oxonona-2,4-diene-1,9-dioate → proton + 2-Oxopent-4-enoate + Succinate | cytosol | 3.7.1.- | CLD_RS05030 | -
HKNTDH: 2-hydroxy-6-ketononotrienedioate hydrolase | Water + 2-hydroxy-6-ketononatrienedioate → Fumarate + proton + 2-Oxopent-4-enoate | cytosol | 3.7.1.14 | CLD_RS05030 | -
PACCOALr: phenylacetate-CoA ligase | ATP + Coenzyme A + phenylacetate ⇌ AMP + phenylacetyl-CoA(4-) + Diphosphate | cytosol | 6.2.1.30 | - | -
IOR2: indolepyruvate ferredoxin oxidoreductase (phenylpyvurate) | Coenzyme A + Oxidized ferredoxin + proton + keto-phenylpyruvate ⇌ Carbon dioxide + Reduced ferredoxin + phenylacetyl-CoA(4-) | cytosol | 1.2.7.8 | - | -
PADCL: phenylacrylic acid decarboxylase | trans-4-coumarate + proton ⇌ 4-Vinylphenol + Carbon dioxide | cytosol | - | WP_012343074.1 | -
PHETA1: Phenylalanine Transaminase | 2-Oxoglutarate + L-phenylalanine ⇌ L-glutamate + keto-phenylpyruvate | cytosol | 2.6.1.1, 2.6.1.42, 2.6.1.5, 2.6.1.57, 2.6.1.58, 2.6.1.9 | 498213.7.1029_21.peg or 498213.7.1163_16_21.peg or 498213.7.1163_16_21.peg or 498213.7.1228_21.peg or 498213.7.1720_20.peg or 498213.7.2078_21.peg or 498213.7.2080_21.peg or 498213.7.2098_21.peg or 498213.7.2280_21.peg or 498213.7.2429_21.peg or 498213.7.3193_21.peg or 498213.7.646_21.peg | -
PHPDC: Phenylpyruvate decarboxylase | proton + keto-phenylpyruvate → Carbon dioxide + phenylacetaldehyde | cytosol | - | WP_012343074.1 | -
PHYCBOXL: L-Phenylalanine Carboxy-Lyase | proton + L-phenylalanine → Carbon dioxide + 2-phenylethanamine | cytosol | 4.1.1.28, 4.1.1.53 | CLD_RS01430 | -